One subsystem of Lactobacillus rhamnosus LRHMDP3 (Tjmoutinho/Lactobacillus), a genome-scale metabolic model of Lacticaseibacillus rhamnosus LRHMDP3: 7 reactions and 8 genes.
The model file names no subsystems; reactions are grouped by the subsystem or pathway that their identifiers have in BiGG, VMH, KEGG or MetaCyc, so a group may be only a fragment of its pathway.

1. ATP:thiamine diphosphotransferase, EC 2.7.6.2
   ATP + Thiamin ⇌ AMP + TPP + H+  (cytosol)
   Genes: 1203259_._4_._peg_._141

2. ATP:thiamin-phosphate phosphotransferase, EC 2.7.4.16
   ATP + H+ + Thiamine phosphate ⇌ ADP + TPP  (cytosol)
   Genes: 1203259_._4_._peg_._2126

3. Thiamin hydrolase, EC 3.5.99.2
   H2O + Thiamin → H+ + Toxopyrimidine + 4-Methyl-5--2-hydroxyethyl-thiazole  (cytosol)
   Genes: 1203259_._4_._peg_._1669 or 1203259_._4_._peg_._2525

4. ATP:4-amino-5-hydroxymethyl-2-methylpyrimidine 5-phosphotransferase, EC 2.7.1.49
   ATP + Toxopyrimidine ⇌ ADP + H+ + 4-Amino-5-phosphomethyl-2-methylpyrimidine  (cytosol)
   Genes: 1203259_._4_._peg_._1673 or 1203259_._4_._peg_._908

5. ATP:4-amino-2-methyl-5-phosphomethylpyrimidine phosphotransferase, EC 2.7.4.7
   ATP + H+ + 4-Amino-5-phosphomethyl-2-methylpyrimidine ⇌ ADP + 4-Amino-2-methyl-5-diphosphomethylpyrimidine  (cytosol)
   Genes: 1203259_._4_._peg_._1673 or 1203259_._4_._peg_._908

6. 2-methyl-4-amino-5-hydroxymethylpyrimidine-diphosphate:4-methyl-5-(2-phosphoethyl)-thiazole 2-methyl-4-aminopyridine-5-methenyltransferase, EC 2.5.1.3
   4-Methyl-5--2-phosphoethyl-thiazole + 4-Amino-2-methyl-5-diphosphomethylpyrimidine ⇌ PPi + Thiamine phosphate  (cytosol)
   Genes: 1203259_._4_._peg_._1672

7. ATP:4-methyl-5-(2-hydroxyethyl)-thiazole 2-phosphotransferase, EC 2.7.1.50
   ATP + 4-Methyl-5--2-hydroxyethyl-thiazole ⇌ ADP + H+ + 4-Methyl-5--2-phosphoethyl-thiazole  (cytosol)
   Genes: 1203259_._4_._peg_._1671

Subsystem: Thiamine metabolism